A KEGG organism pathway
Organism: Ferrigenium kumadai (Prokaryotes > Bacteria > Betaproteobacteria > Ferrigenium)
The steps and any description are KEGG's general ones. This genome's genes are matched to them by orthology.

Reaction sequence 1:
1) Pyruvate => (S)-2-Acetolactate. (S)-2-Acetolactate + CO2 <=> 2 Pyruvate (R00226, EC 2.2.1.6). Catalysed by acetolactate synthase I/II/III large subunit: ilvI (FGKAn22_17030), FGKAn22_23040; acetolactate synthase I/III small subunit: ilvH (FGKAn22_17020).
2) (S)-2-Acetolactate <=> 3-Hydroxy-3-methyl-2-oxobutanoic acid (R05071, EC 1.1.1.86). Catalysed by ketol-acid reductoisomerase: ilvC (FGKAn22_17010).
3) 3-Hydroxy-3-methyl-2-oxobutanoic acid => (R)-2,3-Dihydroxy-3-methylbutanoate. (R)-2,3-Dihydroxy-3-methylbutanoate + NADP+ <=> 3-Hydroxy-3-methyl-2-oxobutanoic acid + NADPH + H+ (R04440, EC 1.1.1.86). Catalysed by ketol-acid reductoisomerase: ilvC.
Alternative to steps 2-3: (S)-2-Acetolactate => (R)-2,3-Dihydroxy-3-methylbutanoate. (R)-2,3-Dihydroxy-3-methylbutanoate + NADP+ <=> (S)-2-Acetolactate + NADPH + H+ (R04439, EC 1.1.1.86). Catalysed by ketol-acid reductoisomerase: ilvC.
4) (R)-2,3-Dihydroxy-3-methylbutanoate => 3-Methyl-2-oxobutanoic acid. (R)-2,3-Dihydroxy-3-methylbutanoate <=> 3-Methyl-2-oxobutanoic acid + H2O (R04441, EC 4.2.1.9). Catalysed by dihydroxy-acid dehydratase: ilvD-2 (FGKAn22_21450).
5) 3-Methyl-2-oxobutanoic acid <=> L-Valine. L-Valine + 2-Oxoglutarate <=> 3-Methyl-2-oxobutanoic acid + L-Glutamate (R01214, EC 2.6.1.42). Catalysed by branched-chain amino acid aminotransferase: ilvE (FGKAn22_08610).
6) New starting compound: 2-Oxobutanoate => (S)-2-Aceto-2-hydroxybutanoate. Pyruvate + 2-Oxobutanoate <=> (S)-2-Aceto-2-hydroxybutanoate + CO2 (R08648, EC 2.2.1.6). Catalysed by acetolactate synthase I/II/III large subunit: ilvI, FGKAn22_23040; acetolactate synthase I/III small subunit: ilvH.
7) (S)-2-Aceto-2-hydroxybutanoate <=> (R)-3-Hydroxy-3-methyl-2-oxopentanoate (R05069, EC 1.1.1.86). Catalysed by ketol-acid reductoisomerase: ilvC.
8) (R)-3-Hydroxy-3-methyl-2-oxopentanoate => (R)-2,3-Dihydroxy-3-methylpentanoate. (R)-2,3-Dihydroxy-3-methylpentanoate + NADP+ <=> (R)-3-Hydroxy-3-methyl-2-oxopentanoate + NADPH + H+ (R05068, EC 1.1.1.86). Catalysed by ketol-acid reductoisomerase: ilvC.
9) (R)-2,3-Dihydroxy-3-methylpentanoate => (S)-3-Methyl-2-oxopentanoic acid. (R)-2,3-Dihydroxy-3-methylpentanoate <=> (S)-3-Methyl-2-oxopentanoic acid + H2O (R05070, EC 4.2.1.9). Catalysed by dihydroxy-acid dehydratase: ilvD-2.
10) (S)-3-Methyl-2-oxopentanoic acid <=> L-Isoleucine. L-Isoleucine + 2-Oxoglutarate <=> (S)-3-Methyl-2-oxopentanoic acid + L-Glutamate (R02199, EC 2.6.1.42). Catalysed by branched-chain amino acid aminotransferase: ilvE.

Reaction sequence 2:
1) L-Aspartate => 4-Phospho-L-aspartate. ATP + L-Aspartate <=> ADP + 4-Phospho-L-aspartate (R00480, EC 2.7.2.4). Catalysed by aspartate kinase: FGKAn22_10370.
2) 4-Phospho-L-aspartate => L-Aspartate 4-semialdehyde. L-Aspartate 4-semialdehyde + Orthophosphate + NADP+ <=> 4-Phospho-L-aspartate + NADPH + H+ (R02291, EC 1.2.1.11). Catalysed by aspartate-semialdehyde dehydrogenase: asd (FGKAn22_08380).
3) L-Aspartate 4-semialdehyde => (2S,4S)-4-Hydroxy-2,3,4,5-tetrahydrodipicolinate. L-Aspartate 4-semialdehyde + Pyruvate <=> (2S,4S)-4-Hydroxy-2,3,4,5-tetrahydrodipicolinate + H2O (R10147, EC 4.3.3.7). Catalysed by 4-hydroxy-tetrahydrodipicolinate synthase: dapA (FGKAn22_06580).
4) (2S,4S)-4-Hydroxy-2,3,4,5-tetrahydrodipicolinate => 2,3,4,5-Tetrahydrodipicolinate. 2,3,4,5-Tetrahydrodipicolinate + NAD+ + H2O <=> (2S,4S)-4-Hydroxy-2,3,4,5-tetrahydrodipicolinate + NADH + H+ (R04198, EC 1.17.1.8). Catalysed by 4-hydroxy-tetrahydrodipicolinate reductase: dapB (FGKAn22_05230). Alternatively: 2,3,4,5-Tetrahydrodipicolinate + NADP+ + H2O <=> (2S,4S)-4-Hydroxy-2,3,4,5-tetrahydrodipicolinate + NADPH + H+ (R04199, EC 1.17.1.8). Catalysed by 4-hydroxy-tetrahydrodipicolinate reductase: dapB.
5) 2,3,4,5-Tetrahydrodipicolinate => N-Succinyl-2-L-amino-6-oxoheptanedioate. Succinyl-CoA + 2,3,4,5-Tetrahydrodipicolinate + H2O <=> CoA + N-Succinyl-2-L-amino-6-oxoheptanedioate (R04365, EC 2.3.1.117). Catalysed by 2,3,4,5-tetrahydropyridine-2,6-dicarboxylate N-succinyltransferase: dapD (FGKAn22_14990).
6) N-Succinyl-2-L-amino-6-oxoheptanedioate => N-Succinyl-LL-2,6-diaminoheptanedioate. N-Succinyl-LL-2,6-diaminoheptanedioate + 2-Oxoglutarate <=> N-Succinyl-2-L-amino-6-oxoheptanedioate + L-Glutamate (R04475, EC 2.6.1.17). Catalysed by acetylornithine/N-succinyldiaminopimelate aminotransferase: argD (FGKAn22_18010); N-succinyldiaminopimelate aminotransferase: FGKAn22_14980.
7) N-Succinyl-LL-2,6-diaminoheptanedioate => LL-2,6-Diaminoheptanedioate. N-Succinyl-LL-2,6-diaminoheptanedioate + H2O <=> Succinate + LL-2,6-Diaminoheptanedioate (R02734, EC 3.5.1.18). Catalysed by succinyl-diaminopimelate desuccinylase: dapE (FGKAn22_15020).
8) LL-2,6-Diaminoheptanedioate <=> meso-2,6-Diaminoheptanedioate (R02735, EC 5.1.1.7). Catalysed by diaminopimelate epimerase: dapF (FGKAn22_01500).
9) meso-2,6-Diaminoheptanedioate => L-Lysine. meso-2,6-Diaminoheptanedioate <=> L-Lysine + CO2 (R00451, EC 4.1.1.20). Catalysed by diaminopimelate decarboxylase: lysA (FGKAn22_19670).

Reaction sequence 3:
1) Phosphoenolpyruvate + D-Erythrose 4-phosphate => 2-Dehydro-3-deoxy-D-arabino-heptonate 7-phosphate. Phosphoenolpyruvate + D-Erythrose 4-phosphate + H2O <=> 2-Dehydro-3-deoxy-D-arabino-heptonate 7-phosphate + Orthophosphate (R01826, EC 2.5.1.54). Catalysed by 3-deoxy-7-phosphoheptulonate synthase: aroF2_1 (FGKAn22_08980), aroF2_2 (FGKAn22_19440).
2) 2-Dehydro-3-deoxy-D-arabino-heptonate 7-phosphate => 3-Dehydroquinate. 2-Dehydro-3-deoxy-D-arabino-heptonate 7-phosphate <=> 3-Dehydroquinate + Orthophosphate (R03083, EC 4.2.3.4). Catalysed by 3-dehydroquinate synthase: aroB (FGKAn22_01210).
3) 3-Dehydroquinate => 3-Dehydroshikimate. 3-Dehydroquinate <=> 3-Dehydroshikimate + H2O (R03084, EC 4.2.1.10). Catalysed by 3-dehydroquinate dehydratase II: aroQ (FGKAn22_22820).
4) 3-Dehydroshikimate => Shikimate. Shikimate + NADP+ <=> 3-Dehydroshikimate + NADPH + H+ (R02413, EC 1.1.1.25). Catalysed by shikimate dehydrogenase: aroE (FGKAn22_19630).
5) Shikimate => Shikimate 3-phosphate. ATP + Shikimate <=> ADP + Shikimate 3-phosphate (R02412, EC 2.7.1.71). Catalysed by shikimate kinase: aroK (FGKAn22_01200).
6) Shikimate 3-phosphate => 5-O-(1-Carboxyvinyl)-3-phosphoshikimate. Phosphoenolpyruvate + Shikimate 3-phosphate <=> Orthophosphate + 5-O-(1-Carboxyvinyl)-3-phosphoshikimate (R03460, EC 2.5.1.19). Catalysed by 3-phosphoshikimate 1-carboxyvinyltransferase: FGKAn22_09540.
7) 5-O-(1-Carboxyvinyl)-3-phosphoshikimate => Chorismate. 5-O-(1-Carboxyvinyl)-3-phosphoshikimate <=> Chorismate + Orthophosphate (R01714, EC 4.2.3.5). Catalysed by chorismate synthase: aroC (FGKAn22_20970).

Reaction sequence 4 (genes listed for only part of it):
1) 5-Phospho-alpha-D-ribose 1-diphosphate => 1-(5-Phospho-D-ribosyl)-ATP. 1-(5-Phospho-D-ribosyl)-ATP + Diphosphate <=> ATP + 5-Phospho-alpha-D-ribose 1-diphosphate (R01071, EC 2.4.2.17). Catalysed by ATP phosphoribosyltransferase: hisG (FGKAn22_18780); ATP phosphoribosyltransferase regulatory subunit: hisZ (FGKAn22_13760).
2) 1-(5-Phospho-D-ribosyl)-ATP => Phosphoribosyl-AMP. 1-(5-Phospho-D-ribosyl)-ATP + H2O <=> Phosphoribosyl-AMP + Diphosphate (R04035, EC 3.6.1.31). Catalysed by phosphoribosyl-ATP pyrophosphohydrolase: hisE (FGKAn22_04920).
3) Phosphoribosyl-AMP => 5-(5-Phospho-D-ribosylaminoformimino)-1-(5-phosphoribosyl)-imidazole-4-carboxamide. Phosphoribosyl-AMP + H2O <=> 5-(5-Phospho-D-ribosylaminoformimino)-1-(5-phosphoribosyl)-imidazole-4-carboxamide (R04037, EC 3.5.4.19). Catalysed by phosphoribosyl-AMP cyclohydrolase: hisI (FGKAn22_04910).
4) 5-(5-Phospho-D-ribosylaminoformimino)-1-(5-phosphoribosyl)-imidazole-4-carboxamide <=> N-(5'-Phospho-D-1'-ribulosylformimino)-5-amino-1-(5''-phospho-D-ribosyl)-4-imidazolecarboxamide (R04640, EC 5.3.1.16). Catalysed by phosphoribosylformimino-5-aminoimidazole carboxamide ribotide isomerase: hisA (FGKAn22_04890).
5) N-(5'-Phospho-D-1'-ribulosylformimino)-5-amino-1-(5''-phospho-D-ribosyl)-4-imidazolecarboxamide => D-erythro-1-(Imidazol-4-yl)glycerol 3-phosphate. N-(5'-Phospho-D-1'-ribulosylformimino)-5-amino-1-(5''-phospho-D-ribosyl)-4-imidazolecarboxamide + L-Glutamine <=> D-erythro-1-(Imidazol-4-yl)glycerol 3-phosphate + 1-(5'-Phosphoribosyl)-5-amino-4-imidazolecarboxamide + L-Glutamate (R04558, EC 4.3.2.10). Catalysed by imidazole glycerol-phosphate synthase subunit HisF: hisF (FGKAn22_04900), hisF2 (FGKAn22_23320); imidazole glycerol-phosphate synthase subunit HisH: hisH (FGKAn22_04880), hisH2 (FGKAn22_23330).
6) D-erythro-1-(Imidazol-4-yl)glycerol 3-phosphate => 3-(Imidazol-4-yl)-2-oxopropyl phosphate. D-erythro-1-(Imidazol-4-yl)glycerol 3-phosphate <=> 3-(Imidazol-4-yl)-2-oxopropyl phosphate + H2O (R03457, EC 4.2.1.19). Catalysed by imidazoleglycerol-phosphate dehydratase: FGKAn22_04870.
7) 3-(Imidazol-4-yl)-2-oxopropyl phosphate => L-Histidinol phosphate. L-Histidinol phosphate + 2-Oxoglutarate <=> 3-(Imidazol-4-yl)-2-oxopropyl phosphate + L-Glutamate (R03243, EC 2.6.1.9). Catalysed by histidinol-phosphate aminotransferase: hisC1 (FGKAn22_04860), hisC2 (FGKAn22_08970).
8) L-Histidinol phosphate => L-Histidinol. Reaction R03013. No gene is listed for this step.
9) L-Histidinol => L-Histidinal. L-Histidinol + NAD+ <=> L-Histidinal + NADH + H+ (R03012, EC 1.1.1.23). Catalysed by histidinol dehydrogenase: hisD (FGKAn22_18770).
10) L-Histidinal => L-Histidine. L-Histidinal + H2O + NAD+ <=> L-Histidine + NADH + H+ (R01163, EC 1.1.1.23). Catalysed by histidinol dehydrogenase: hisD.

Reaction sequence 5:
1) Chorismate => Anthranilate. Chorismate + Ammonia <=> Anthranilate + Pyruvate + H2O (R00985, EC 4.1.3.27). Catalysed by anthranilate synthase component I: trpE (FGKAn22_03020); anthranilate synthase component II: pabA (FGKAn22_03000). Alternatively: Chorismate + L-Glutamine <=> Anthranilate + Pyruvate + L-Glutamate (R00986, EC 4.1.3.27). Catalysed by anthranilate synthase component I: trpE; anthranilate synthase component II: pabA.
2) Anthranilate => N-(5-Phospho-D-ribosyl)anthranilate. N-(5-Phospho-D-ribosyl)anthranilate + Diphosphate <=> Anthranilate + 5-Phospho-alpha-D-ribose 1-diphosphate (R01073, EC 2.4.2.18). Catalysed by anthranilate phosphoribosyltransferase: trpD (FGKAn22_02990).
3) N-(5-Phospho-D-ribosyl)anthranilate <=> 1-(2-Carboxyphenylamino)-1-deoxy-D-ribulose 5-phosphate (R03509, EC 5.3.1.24). Catalysed by phosphoribosylanthranilate isomerase: trpF (FGKAn22_08430).
4) 1-(2-Carboxyphenylamino)-1-deoxy-D-ribulose 5-phosphate => Indoleglycerol phosphate. 1-(2-Carboxyphenylamino)-1-deoxy-D-ribulose 5-phosphate <=> Indoleglycerol phosphate + CO2 + H2O (R03508, EC 4.1.1.48). Catalysed by indole-3-glycerol phosphate synthase: trpC (FGKAn22_20110).
5) Indoleglycerol phosphate => L-Tryptophan. L-Serine + Indoleglycerol phosphate <=> L-Tryptophan + D-Glyceraldehyde 3-phosphate + H2O (R02722, EC 4.2.1.20). Catalysed by tryptophan synthase alpha chain: trpA (FGKAn22_08450); tryptophan synthase beta chain: trpB (FGKAn22_08440).

Reaction sequence 6:
1) Glycerone phosphate <=> D-Glyceraldehyde 3-phosphate. D-Glyceraldehyde 3-phosphate <=> Glycerone phosphate (R01015, EC 5.3.1.1). Catalysed by triosephosphate isomerase (TIM): tpiA (FGKAn22_07380).
2) D-Glyceraldehyde 3-phosphate <=> 3-Phospho-D-glyceroyl phosphate. D-Glyceraldehyde 3-phosphate + Orthophosphate + NAD+ <=> 3-Phospho-D-glyceroyl phosphate + NADH + H+ (R01061, EC 1.2.1.12). Catalysed by glyceraldehyde 3-phosphate dehydrogenase (phosphorylating): gapA (FGKAn22_00170).
3) 3-Phospho-D-glyceroyl phosphate <=> 3-Phospho-D-glycerate. ATP + 3-Phospho-D-glycerate <=> ADP + 3-Phospho-D-glyceroyl phosphate (R01512, EC 2.7.2.3). Catalysed by phosphoglycerate kinase: pgk (FGKAn22_00180).
4) 3-Phospho-D-glycerate <=> 2-Phospho-D-glycerate. 2-Phospho-D-glycerate <=> 3-Phospho-D-glycerate (R01518, EC 5.4.2.12). Catalysed by 2,3-bisphosphoglycerate-independent phosphoglycerate mutase: gpmI (FGKAn22_03220).
5) 2-Phospho-D-glycerate <=> Phosphoenolpyruvate. 2-Phospho-D-glycerate <=> Phosphoenolpyruvate + H2O (R00658, EC 4.2.1.11). Catalysed by enolase 1/2/3: eno (FGKAn22_09280).
6) Phosphoenolpyruvate => Pyruvate. ATP + Pyruvate <=> ADP + Phosphoenolpyruvate (R00200, EC 2.7.1.40). Catalysed by pyruvate kinase: pyk (FGKAn22_00190).

Reaction sequence 7:
1) L-Aspartate => 4-Phospho-L-aspartate. Reaction R00480 (FGKAn22_10370), as in step 1 of reaction sequence 2.
2) 4-Phospho-L-aspartate => L-Aspartate 4-semialdehyde. Reaction R02291 (asd), as in step 2 of reaction sequence 2.
3) L-Aspartate 4-semialdehyde => L-Homoserine. L-Homoserine + NAD+ <=> L-Aspartate 4-semialdehyde + NADH + H+ (R01773, EC 1.1.1.3). Catalysed by homoserine dehydrogenase: hom (FGKAn22_06000). Alternatively: L-Homoserine + NADP+ <=> L-Aspartate 4-semialdehyde + NADPH + H+ (R01775, EC 1.1.1.3). Catalysed by homoserine dehydrogenase: hom.
4) L-Homoserine => O-Phospho-L-homoserine. ATP + L-Homoserine <=> ADP + O-Phospho-L-homoserine (R01771, EC 2.7.1.39). Catalysed by homoserine kinase type II: thrB (FGKAn22_22670).
5) O-Phospho-L-homoserine => L-Threonine. O-Phospho-L-homoserine + H2O <=> L-Threonine + Orthophosphate (R01466, EC 4.2.3.1). Catalysed by threonine synthase: thrC (FGKAn22_06010).

Reaction sequence 8:
1) L-Glutamate => N-Acetyl-L-glutamate. Acetyl-CoA + L-Glutamate <=> CoA + N-Acetyl-L-glutamate (R00259, EC 2.3.1.1). Catalysed by glutamate N-acetyltransferase / amino-acid N-acetyltransferase: argJ (FGKAn22_21550); amino-acid N-acetyltransferase: argA (FGKAn22_00800).
2) N-Acetyl-L-glutamate => N-Acetyl-L-glutamate 5-phosphate. ATP + N-Acetyl-L-glutamate <=> ADP + N-Acetyl-L-glutamate 5-phosphate (R02649, EC 2.7.2.8). Catalysed by acetylglutamate kinase: argB (FGKAn22_19480).
3) N-Acetyl-L-glutamate 5-phosphate => N-Acetyl-L-glutamate 5-semialdehyde. N-Acetyl-L-glutamate 5-semialdehyde + Orthophosphate + NADP+ <=> N-Acetyl-L-glutamate 5-phosphate + NADPH + H+ (R03443, EC 1.2.1.38). Catalysed by N-acetyl-gamma-glutamyl-phosphate reductase: argC (FGKAn22_20050).
4) N-Acetyl-L-glutamate 5-semialdehyde => N-Acetylornithine. N-Acetylornithine + 2-Oxoglutarate <=> N-Acetyl-L-glutamate 5-semialdehyde + L-Glutamate (R02283, EC 2.6.1.11). Catalysed by acetylornithine/N-succinyldiaminopimelate aminotransferase: argD.
5) N-Acetylornithine => L-Ornithine. N-Acetylornithine + L-Glutamate <=> L-Ornithine + N-Acetyl-L-glutamate (R02282, EC 2.3.1.35). Catalysed by glutamate N-acetyltransferase / amino-acid N-acetyltransferase: argJ.

Reaction sequence 9:
1) Oxaloacetate + Acetyl-CoA => Citrate. Citrate + CoA <=> Acetyl-CoA + H2O + Oxaloacetate (R00351, EC 2.3.3.1). Catalysed by citrate synthase: gltA (FGKAn22_13560), FGKAn22_23030.
2) Citrate => Isocitrate. Citrate <=> cis-Aconitate + H2O (R01325, EC 4.2.1.3). Catalysed by aconitate hydratase: rpfA (FGKAn22_10070). Then: Isocitrate <=> cis-Aconitate + H2O (R01900, EC 4.2.1.3). Catalysed by aconitate hydratase: rpfA. Alternatively: Citrate <=> Isocitrate (R01324, EC 4.2.1.3). Catalysed by aconitate hydratase: rpfA.
3) Isocitrate => 2-Oxoglutarate. Isocitrate + NADP+ <=> Oxalosuccinate + NADPH + H+ (R01899, EC 1.1.1.42). Catalysed by isocitrate dehydrogenase: icd (FGKAn22_05400). Then: Oxalosuccinate <=> 2-Oxoglutarate + CO2 (R00268, EC 1.1.1.42). Catalysed by isocitrate dehydrogenase: icd. Alternatively: Isocitrate + NADP+ <=> 2-Oxoglutarate + CO2 + NADPH + H+ (R00267, EC 1.1.1.42). Catalysed by isocitrate dehydrogenase: icd.

Reaction sequence 10:
1) L-Glutamate => L-Glutamyl 5-phosphate. ATP + L-Glutamate <=> ADP + L-Glutamyl 5-phosphate (R00239, EC 2.7.2.11). Catalysed by glutamate 5-kinase: proB (FGKAn22_05580).
2) L-Glutamyl 5-phosphate => L-Glutamate 5-semialdehyde. L-Glutamate 5-semialdehyde + Orthophosphate + NADP+ <=> L-Glutamyl 5-phosphate + NADPH + H+ (R03313, EC 1.2.1.41). Catalysed by glutamate-5-semialdehyde dehydrogenase: proA (FGKAn22_20120).
3) L-Glutamate 5-semialdehyde => (S)-1-Pyrroline-5-carboxylate. L-Glutamate 5-semialdehyde <=> (S)-1-Pyrroline-5-carboxylate + H2O (R03314). Non-enzymatic.
4) (S)-1-Pyrroline-5-carboxylate => L-Proline. L-Proline + NADP+ <=> (S)-1-Pyrroline-5-carboxylate + NADPH + H+ (R01251, EC 1.5.1.2). Catalysed by pyrroline-5-carboxylate reductase: proC (FGKAn22_22180).

Reaction sequence 11:
1) Carbamoyl phosphate + L-Ornithine => L-Citrulline. Carbamoyl phosphate + L-Ornithine <=> Orthophosphate + L-Citrulline (R01398, EC 2.1.3.3). Catalysed by ornithine carbamoyltransferase: argF (FGKAn22_18020).
2) L-Citrulline + L-Aspartate => N-(L-Arginino)succinate. ATP + L-Citrulline + L-Aspartate <=> AMP + Diphosphate + N-(L-Arginino)succinate (R01954, EC 6.3.4.5). Catalysed by argininosuccinate synthase: argG (FGKAn22_18040).
3) N-(L-Arginino)succinate => L-Arginine + Fumarate. N-(L-Arginino)succinate <=> Fumarate + L-Arginine (R01086, EC 4.3.2.1). Catalysed by argininosuccinate lyase: argH (FGKAn22_02840).

Reaction sequence 12:
1) L-Serine => O-Acetyl-L-serine. L-Serine + Acetyl-CoA <=> O-Acetyl-L-serine + CoA (R00586, EC 2.3.1.30). Catalysed by serine O-acetyltransferase: cysE_1 (FGKAn22_06790), cysE_2 (FGKAn22_10420).
2) O-Acetyl-L-serine + Hydrogen sulfide => L-Cysteine. O-Acetyl-L-serine + Hydrogen sulfide <=> L-Cysteine + Acetate (R00897, EC 2.5.1.47). Catalysed by cysteine synthase: cysK_1 (FGKAn22_18350), cysK_2 (FGKAn22_21870).

Reaction sequence 13 (genes listed for only part of it):
1) L-Aspartate => 4-Phospho-L-aspartate. Reaction R00480 (FGKAn22_10370), as in step 1 of reaction sequence 2.
2) 4-Phospho-L-aspartate => L-Aspartate 4-semialdehyde. Reaction R02291 (asd), as in step 2 of reaction sequence 2.
3) L-Aspartate 4-semialdehyde => L-Homoserine. Reaction R01773 (hom), as in step 3 of reaction sequence 7. Alternatively: Reaction R01775 (hom), as in step 3 of reaction sequence 7.
4) L-Homoserine => O-Succinyl-L-homoserine. Succinyl-CoA + L-Homoserine <=> CoA + O-Succinyl-L-homoserine (R01777, EC 2.3.1.46). Catalysed by homoserine O-acetyltransferase/O-succinyltransferase: metX (FGKAn22_00760).
5) O-Succinyl-L-homoserine => L-Cystathionine. Reaction R03260. No gene is listed for this step.
6) From the product of step 3: L-Homoserine => O-Phospho-L-homoserine. Reaction R01771 (thrB), as in step 4 of reaction sequence 7.
7) O-Phospho-L-homoserine => L-Cystathionine. Reaction R13363. No gene is listed for this step.
8) L-Cystathionine => L-Homocysteine. Reaction R01286. No gene is listed for this step.
9) L-Homocysteine => L-Methionine. 5-Methyltetrahydrofolate + L-Homocysteine <=> Tetrahydrofolate + L-Methionine (R00946, EC 2.1.1.13). Catalysed by 5-methyltetrahydrofolate--homocysteine methyltransferase: metH (FGKAn22_00520).

Reaction sequence 14 (genes listed for only part of it):
1) D-Fructose 6-phosphate + D-Glyceraldehyde 3-phosphate <=> D-Erythrose 4-phosphate + D-Xylulose 5-phosphate (R01067, EC 2.2.1.1). Catalysed by transketolase: tktA (FGKAn22_00160).
2) D-Erythrose 4-phosphate + D-Fructose 6-phosphate <=> Sedoheptulose 7-phosphate + D-Glyceraldehyde 3-phosphate. Reaction R08575. No gene is listed for this step.
3) Sedoheptulose 7-phosphate + D-Glyceraldehyde 3-phosphate <=> D-Ribose 5-phosphate + D-Xylulose 5-phosphate (R01641, EC 2.2.1.1). Catalysed by transketolase: tktA.
4) D-Xylulose 5-phosphate <=> D-Ribulose 5-phosphate. D-Ribulose 5-phosphate <=> D-Xylulose 5-phosphate (R01529, EC 5.1.3.1). Catalysed by ribulose-phosphate 3-epimerase: rpe (FGKAn22_03050).
5) D-Ribulose 5-phosphate <=> D-Ribose 5-phosphate. D-Ribose 5-phosphate <=> D-Ribulose 5-phosphate (R01056, EC 5.3.1.6). Catalysed by ribose 5-phosphate isomerase A: rpiA (FGKAn22_22540).

Reaction sequence 15:
1) Chorismate <=> Prephenate (R01715, EC 5.4.99.5). Catalysed by chorismate mutase / prephenate dehydratase: pheA (FGKAn22_08950).
2) Prephenate => 3-(4-Hydroxyphenyl)pyruvate. Prephenate + NAD+ <=> 3-(4-Hydroxyphenyl)pyruvate + CO2 + NADH + H+ (R01728, EC 1.3.1.12). Catalysed by prephenate dehydrogenase: FGKAn22_09050.
3) 3-(4-Hydroxyphenyl)pyruvate => L-Tyrosine. L-Tyrosine + 2-Oxoglutarate <=> 3-(4-Hydroxyphenyl)pyruvate + L-Glutamate (R00734, EC 2.6.1.1, 2.6.1.9). Catalysed by aspartate aminotransferase: aspC (FGKAn22_11580); histidinol-phosphate aminotransferase: hisC1, hisC2.

Reaction sequence 16 (genes listed for only part of it):
1) Pyruvate => (R)-2-Methylmalate. Reaction R07399. No gene is listed for this step.
2) (R)-2-Methylmalate => 2-Methylmaleate. (R)-2-Methylmalate <=> 2-Methylmaleate + H2O (R03896, EC 4.2.1.35). Catalysed by 3-isopropylmalate/(R)-2-methylmalate dehydratase large subunit: leuC (FGKAn22_08340); 3-isopropylmalate/(R)-2-methylmalate dehydratase small subunit: leuD (FGKAn22_08360).
3) 2-Methylmaleate => D-erythro-3-Methylmalate. 2-Methylmaleate + H2O <=> D-erythro-3-Methylmalate (R03898, EC 4.2.1.35). Catalysed by 3-isopropylmalate/(R)-2-methylmalate dehydratase large subunit: leuC; 3-isopropylmalate/(R)-2-methylmalate dehydratase small subunit: leuD.
4) D-erythro-3-Methylmalate => 2-Oxobutanoate. 2-Oxobutanoate + CO2 + NADH + H+ <=> D-erythro-3-Methylmalate + NAD+ (R00994, EC 1.1.1.85). Catalysed by 3-isopropylmalate dehydrogenase: leuB (FGKAn22_08370).

Reaction sequence 17 (genes listed for only part of it):
1) 3-Phospho-D-glycerate <=> 3-Phosphonooxypyruvate. Reaction R01513. No gene is listed for this step.
2) 3-Phosphonooxypyruvate <=> O-Phospho-L-serine. O-Phospho-L-serine + 2-Oxoglutarate <=> 3-Phosphonooxypyruvate + L-Glutamate (R04173, EC 2.6.1.52). Catalysed by phosphoserine aminotransferase: serC (FGKAn22_08940).
3) O-Phospho-L-serine => L-Serine. O-Phospho-L-serine + H2O <=> L-Serine + Orthophosphate (R00582, EC 3.1.3.3). Catalysed by phosphoserine phosphatase: FGKAn22_16370.

Reaction sequence 18 (genes listed for only part of it):
1) D-Ribulose 5-phosphate + Formaldehyde <=> D-arabino-Hex-3-ulose 6-phosphate. Reaction R05338. No gene is listed for this step.
2) D-arabino-Hex-3-ulose 6-phosphate <=> D-Fructose 6-phosphate. Reaction R05339. No gene is listed for this step.
3) D-Fructose 6-phosphate <=> D-Fructose 1,6-bisphosphate. ATP + D-Fructose 6-phosphate <=> ADP + D-Fructose 1,6-bisphosphate (R00756, EC 2.7.1.11). Catalysed by ATP-dependent phosphofructokinase / diphosphate-dependent phosphofructokinase: pfp (FGKAn22_09390).
4) D-Fructose 1,6-bisphosphate <=> D-Glyceraldehyde 3-phosphate. D-Fructose 1,6-bisphosphate <=> Glycerone phosphate + D-Glyceraldehyde 3-phosphate (R01068, EC 4.1.2.13). Catalysed by fructose-bisphosphate aldolase, class II: FGKAn22_00200; fructose-bisphosphate aldolase, class I: FGKAn22_14920.

Further reactions:
L-Threonine => 2-Oxobutanoate. L-Threonine <=> 2-Oxobutanoate + Ammonia (R00996, EC 4.3.1.19). Catalysed by threonine dehydratase: ilvA (FGKAn22_22320).
L-Methionine => S-Adenosyl-L-methionine. Orthophosphate + Diphosphate + S-Adenosyl-L-methionine <=> ATP + L-Methionine + H2O (R00177, EC 2.5.1.6). Catalysed by S-adenosylmethionine synthetase: metK (FGKAn22_02110).
L-Arginine => L-Ornithine + Urea. L-Arginine + H2O <=> L-Ornithine + Urea (R00551, EC 3.5.3.1). Catalysed by arginase: FGKAn22_06450.
Prephenate => Phenylpyruvate. Prephenate <=> Phenylpyruvate + H2O + CO2 (R01373, EC 4.2.1.51). Catalysed by chorismate mutase / prephenate dehydratase: pheA.
Phenylpyruvate => L-Phenylalanine. L-Phenylalanine + 2-Oxoglutarate <=> Phenylpyruvate + L-Glutamate (R00694, EC 2.6.1.1, 2.6.1.9). Catalysed by aspartate aminotransferase: aspC; histidinol-phosphate aminotransferase: hisC1, hisC2.
L-Arogenate => L-Phenylalanine. L-Arogenate <=> L-Phenylalanine + H2O + CO2 (R00691, EC 4.2.1.51). Catalysed by chorismate mutase / prephenate dehydratase: pheA.
D-Ribose 5-phosphate => 5-Phospho-alpha-D-ribose 1-diphosphate. ATP + D-Ribose 5-phosphate <=> AMP + 5-Phospho-alpha-D-ribose 1-diphosphate (R01049, EC 2.7.6.1). Catalysed by ribose-phosphate pyrophosphokinase: prs (FGKAn22_17650).
3-Methyl-2-oxobutanoic acid => alpha-Isopropylmalate. alpha-Isopropylmalate + CoA <=> Acetyl-CoA + 3-Methyl-2-oxobutanoic acid + H2O (R01213, EC 2.3.3.13). Catalysed by 2-isopropylmalate synthase: leuA (FGKAn22_16980).
alpha-Isopropylmalate => (2R,3S)-3-Isopropylmalate. (2R,3S)-3-Isopropylmalate <=> alpha-Isopropylmalate (R10170, EC 4.2.1.33). Catalysed by 3-isopropylmalate/(R)-2-methylmalate dehydratase large subunit: leuC; 3-isopropylmalate/(R)-2-methylmalate dehydratase small subunit: leuD.
(2R,3S)-3-Isopropylmalate => 4-Methyl-2-oxopentanoate. (2R,3S)-3-Isopropylmalate + NAD+ <=> 4-Methyl-2-oxopentanoate + CO2 + NADH + H+ (R10052, EC 1.1.1.85). Catalysed by 3-isopropylmalate dehydrogenase: leuB.
L-Aspartate <=> Oxaloacetate. L-Aspartate + 2-Oxoglutarate <=> Oxaloacetate + L-Glutamate (R00355, EC 2.6.1.1). Catalysed by aspartate aminotransferase: aspC.
L-Glutamate => L-Glutamine. ATP + L-Glutamate + Ammonia <=> ADP + Orthophosphate + L-Glutamine (R00253, EC 6.3.1.2). Catalysed by glutamine synthetase: glnA (FGKAn22_00430).
L-Glutamine => L-Glutamate. 2 L-Glutamate + NADP+ <=> L-Glutamine + 2-Oxoglutarate + NADPH + H+ (R00114, EC 1.4.1.13). Catalysed by glutamate synthase (NADPH) large chain: gltB (FGKAn22_01230); glutamate synthase (NADPH) small chain: gltD (FGKAn22_01240).
Glycine <=> L-Serine. 5,10-Methylenetetrahydrofolate + Glycine + H2O <=> Tetrahydrofolate + L-Serine (R00945, EC 2.1.2.1). Catalysed by glycine hydroxymethyltransferase: glyA1 (FGKAn22_19170).
L-Serine => Pyruvate. L-Serine <=> Pyruvate + Ammonia (R00220, EC 4.3.1.19). Catalysed by threonine dehydratase: ilvA.
2-Oxoglutarate <=> L-Glutamate. L-Alanine + 2-Oxoglutarate <=> Pyruvate + L-Glutamate (R00258, EC 2.6.1.2). Catalysed by alanine-synthesizing transaminase: FGKAn22_05990.
(S)-1-Pyrroline-5-carboxylate => L-Proline. L-Proline + NAD+ <=> (S)-1-Pyrroline-5-carboxylate + NADH + H+ (R01248, EC 1.5.1.2). Catalysed by pyrroline-5-carboxylate reductase: proC.
O-Phospho-L-serine => L-Cysteine. O-Phospho-L-serine + Hydrogen sulfide <=> L-Cysteine + Orthophosphate (R07274, EC 2.5.1.47). Catalysed by cysteine synthase: cysK_1, cysK_2.
O-Acetyl-L-serine => S-Sulfo-L-cysteine. O-Acetyl-L-serine + Thiosulfate <=> S-Sulfo-L-cysteine + Acetate (R03132, EC 2.5.1.144). Catalysed by S-sulfo-L-cysteine synthase (O-acetyl-L-serine-dependent): cysM (FGKAn22_09620).
L-Histidinol => L-Histidine. L-Histidinol + 2 NAD+ + H2O <=> L-Histidine + 2 NADH + 2 H+ (R01158, EC 1.1.1.23). Catalysed by histidinol dehydrogenase: hisD.
L-Leucine <=> 4-Methyl-2-oxopentanoate. L-Leucine + 2-Oxoglutarate <=> 4-Methyl-2-oxopentanoate + L-Glutamate (R01090, EC 2.6.1.42). Catalysed by branched-chain amino acid aminotransferase: ilvE.

This pathway is Biosynthesis of amino acids - Ferrigenium kumadai.
KEGG pathway fku01230
Class: Pathway map

Modules complete in this genome:
Valine/isoleucine biosynthesis, pyruvate => valine / 2-oxobutanoate => isoleucine (M00019)
Cysteine biosynthesis, serine => cysteine (M00021)
Shikimate pathway, phosphoenolpyruvate + erythrose-4P => chorismate (M00022)
Tryptophan biosynthesis, chorismate => tryptophan (M00023)
Histidine biosynthesis, PRPP => histidine (M00026)
Ornithine biosynthesis, glutamate => ornithine (M00028)
Citrate cycle, first carbon oxidation, oxaloacetate => 2-oxoglutarate (M00010)
Glycolysis, core module involving three-carbon compounds (M00002)
PRPP biosynthesis, ribose-5P => PRPP (M00005)
Proline biosynthesis, glutamate => proline (M00015)
Lysine biosynthesis, succinyl-DAP pathway, aspartate => lysine (M00016)
Threonine biosynthesis, aspartate => homoserine => threonine (M00018)
Isoleucine biosynthesis, threonine => 2-oxobutanoate => isoleucine (M00570)
Leucine biosynthesis, 2-oxoisovalerate => 2-oxoisocaproate (M00432)
Arginine biosynthesis, ornithine => arginine (M00844)
